A KEGG organism pathway
Organism: Mycobacterium tuberculosis 7199-99 (Prokaryotes > Bacteria > Actinomycetota > Mycobacterium)
Projected from a reference pathway through KEGG orthologs, so not all of it need apply to this organism.
Only part of this genome's gene assignments is listed here.

Reactions:
L-Asparagine => L-Aspartate. L-Asparagine + H2O <=> L-Aspartate + Ammonia (R00485, EC 3.5.1.1). Catalysed by L-asparaginase: MT7199_1574.
3-Cyano-L-alanine => gamma-Glutamyl-beta-cyanoalanine. 3-Cyano-L-alanine + L-Glutamate <=> gamma-Glutamyl-beta-cyanoalanine + H2O (R03970, EC 2.3.2.2). Catalysed by gamma-glutamyltranspeptidase / glutathione hydrolase: MT7199_0794, MT7199_2425.
3-Aminopropiononitrile => gamma-Glutamyl-beta-aminopropiononitrile. 3-Aminopropiononitrile + L-Glutamate <=> gamma-Glutamyl-beta-aminopropiononitrile + H2O (R03971, EC 2.3.2.2). Catalysed by gamma-glutamyltranspeptidase / glutathione hydrolase: MT7199_0794, MT7199_2425.
Dhurrin => (S)-4-Hydroxymandelonitrile. Dhurrin + H2O <=> (S)-4-Hydroxymandelonitrile + beta-D-Glucose (R10035, EC 3.2.1.21). Catalysed by beta-glucosidase: MT7199_0189.
Glycine <=> L-Serine. 5,10-Methylenetetrahydrofolate + Glycine + H2O <=> Tetrahydrofolate + L-Serine (R00945, EC 2.1.2.1). Catalysed by glycine hydroxymethyltransferase: MT7199_0071, MT7199_1120.
Prunasin => Mandelonitrile. Prunasin + H2O <=> Mandelonitrile + D-Glucose (R02558, EC 3.2.1.21). Catalysed by beta-glucosidase: MT7199_0189.
Amygdalin => Prunasin. Prunasin + D-Glucose <=> Amygdalin + H2O (R02985, EC 3.2.1.21). Catalysed by beta-glucosidase: MT7199_0189.
Lotaustralin => (2R)-2-Hydroxy-2-methylbutanenitrile. Lotaustralin + H2O <=> (2R)-2-Hydroxy-2-methylbutanenitrile + beta-D-Glucose (R10039, EC 3.2.1.21). Catalysed by beta-glucosidase: MT7199_0189.
Linamarin => Acetone cyanohydrin. Linamarin + H2O <=> Acetone cyanohydrin + beta-D-Glucose (R10040, EC 3.2.1.21). Catalysed by beta-glucosidase: MT7199_0189.

The pathway described above: Cyanoamino acid metabolism - Mycobacterium tuberculosis 7199-99
KEGG pathway mtub00460
Class: Metabolism > Metabolism of other amino acids
